One subsystem of AGORA2 Stenotrophomonas maltophilia K279a, a genome-scale metabolic model of Stenotrophomonas maltophilia K279a, version 2.01: 21 reactions and 23 genes.

1. Deoxyribokinase, EC 2.7.1.15
   ATP + 2-deoxy-D-ribose -> 2-deoxy-D-ribose 5-phosphate(2-) + ADP + H+  (cytosol)
   Genes: WP_005408114.1 or SMLT_RS03765

2. 2-Deoxy-D-Ribose 1-Phosphate 1, 5-Phosphomutase Ec:5.4.2.7
   2-Deoxy-D-ribose 1-phosphate <-> 2-deoxy-D-ribose 5-phosphate(2-)  (cytosol)
   Genes: SMLT_RS15785

3. beta-D-Glucose-6-phosphateNADP+ 1-oxoreductase, EC 1.1.1.49
   beta-D-glucose 6-phosphate + NADP+ <-> 6-phospho-D-glucono-1,5-lactone + H+ + NADPH  (cytosol)
   Genes: 522373.3.1715_46.peg

4. 6-Phosphogluconolactonase, EC 3.1.1.31
   6-phospho-D-glucono-1,5-lactone + H2O -> 6-Phospho-D-gluconate + H+  (cytosol)
   Genes: 522373.3.1713_31.peg

5. 6-phosphogluconate dehydratase, EC 4.2.1.12
   6-Phospho-D-gluconate -> 2-Dehydro-3-deoxy-D-gluconate 6-phosphate + H2O  (cytosol)
   Genes: 522373.3.1712_2.peg

6. 2-dehydro-3-deoxy-D-gluconate-6-phosphate, EC 4.1.2.14
   2-Dehydro-3-deoxy-D-gluconate 6-phosphate <-> Glyceraldehyde 3-phosphate + Pyruvate  (cytosol)
   Genes: 522373.3.1711_1.peg or 522373.3.60_1.peg

7. Transaldolase, EC 2.2.1.2
   Glyceraldehyde 3-phosphate + Sedoheptulose 7-phosphate <-> D-Erythrose 4-phosphate + D-Fructose 6-phosphate  (cytosol)
   Genes: 522373.3.807_41.peg

8. Sedoheptulose 1,7-bisphosphate D-glyceraldehyde-3-phosphate-lyase, EC 4.1.2.13
   Sedoheptulose 1,7-bisphosphate <-> Dihydroxyacetone phosphate + D-Erythrose 4-phosphate  (cytosol)
   Genes: SMLT_RS18080

9. Transketolase, EC 2.2.1.1
   D-Erythrose 4-phosphate + D-xylulose 5-phosphate(2-) <-> D-Fructose 6-phosphate + Glyceraldehyde 3-phosphate  (cytosol)
   Genes: 522373.3.3589_42.peg

10. D-xylulose-5-phosphate:thiamin diphosphate glycolaldehydetransferase
   H+ + Thiamine diphosphate + D-xylulose 5-phosphate(2-) <-> alpha,beta-Dihydroxyethyl-ThDP + Glyceraldehyde 3-phosphate  (cytosol)
   Genes: WP_012480865.1

11. Transketolase, EC 2.2.1.1
   alpha-D-Ribose 5-phosphate + D-xylulose 5-phosphate(2-) <-> Glyceraldehyde 3-phosphate + Sedoheptulose 7-phosphate  (cytosol)
   Genes: 522373.3.3589_42.peg

12. ATPSedoheptulose 7-phosphate 1-phosphotransferase, EC 2.7.1.11
   ATP + Sedoheptulose 7-phosphate -> ADP + H+ + Sedoheptulose 1,7-bisphosphate  (cytosol)
   Genes: SMLT_RS18525 or WP_005410921.1

13. Phosphogluconate Dehydrogenase, EC 1.1.1.351, 1.1.1.44
   6-Phospho-D-gluconate + NADP+ -> CO2 + NADPH + D-ribulose 5-phosphate(2-)  (cytosol)
   Genes: 522373.3.3812_18.peg

14. Ribulose 5-Phosphate 3-Epimerase, EC 5.1.3.1
   D-ribulose 5-phosphate(2-) <-> D-xylulose 5-phosphate(2-)  (cytosol)
   Genes: (SMLT_RS20555 or WP_005414702.1) or (WP_012479085.1 or SMLT_RS03095)

15. Ribose-5-Phosphate Isomerase, EC 5.3.1.6
   alpha-D-Ribose 5-phosphate <-> D-ribulose 5-phosphate(2-)  (cytosol)
   Genes: 522373.3.3643_39.peg

16. glucose 6-phosphate dehydrogenase
   D-Glucose 6-phosphate + NADP+ -> 6-phospho-D-glucono-1,5-lactone + H+ + NADPH  (cytosol)
   Genes: 522373.3.1715_46.peg

17. beta-D-Glucose:quinone 1-oxoreductase (menaquinone)
   beta D-glucose + Menaquinone 8 <-> Gluconolactone + Menaquinol 8  (cytosol)
   Genes: 522373.3.2933_17.peg

18. beta-D-Glucose:quinone 1-oxoreductase (ubiquinone), irreversible
   beta D-glucose + Ubiquinone-8 -> Gluconolactone + Ubiquinol-8  (cytosol)
   Genes: 522373.3.2933_17.peg

19. Phosphopentomutase, EC 5.4.2.-, 5.4.2.2, 5.4.2.7
   alpha-D-Ribose 1-phosphate <-> alpha-D-Ribose 5-phosphate  (cytosol)
   Genes: SMLT_RS15785

20. Phosphoribosylpyrophosphate Synthetase, EC 2.7.6.1
   ATP + alpha-D-Ribose 5-phosphate <-> AMP + H+ + 5-Phospho-alpha-D-ribose 1-diphosphate  (cytosol)
   Genes: K7574_RS03925 or SMLT_RS04180

21. Ribokinase, EC 2.7.1.15
   ATP + D-ribose -> ADP + H+ + alpha-D-Ribose 5-phosphate  (cytosol)
   Genes: WP_005408114.1 or SMLT_RS03765

Genes: WP_005408114.1, SMLT_RS03765, 522373.3.1711_1.peg, 522373.3.60_1.peg, 522373.3.1712_2.peg, SMLT_RS18080, 522373.3.1715_46.peg, 522373.3.3812_18.peg, 522373.3.2933_17.peg, SMLT_RS18525, WP_005410921.1, 522373.3.1713_31.peg, SMLT_RS15785, K7574_RS03925, SMLT_RS04180, SMLT_RS20555, WP_005414702.1, WP_012479085.1, SMLT_RS03095, 522373.3.3643_39.peg, 522373.3.807_41.peg, WP_012480865.1, 522373.3.3589_42.peg

Subsystem: Pentose phosphate pathway